KBase model GCF_000011365.1: Citric Acid Cycle
Organism: Bradyrhizobium diazoefficiens USDA 110
3 reactions and 5 genes.
The model file names no subsystems; reactions are grouped by the subsystem or pathway that their identifiers have in BiGG, VMH, KEGG or MetaCyc, so a group may be only a fragment of its pathway.

- Fumarate + 2-Demethylmenaquinol 8 ⇌ Succinate + 2-Demethylmenaquinone 8 in the cytosol. fumarate reductase (EC 1.3.99.1), encoded by blr0514 or (blr0512 and blr0513) or (blr0514 and blr0515).
- Fumarate + Menaquinol 8 ⇌ Succinate + Menaquinone 8 in the cytosol. fumarate reductase (EC 1.3.99.1), encoded by blr0514 or (blr0512 and blr0513) or (blr0514 and blr0515).
- L-Malate + Menaquinone 8 → Oxaloacetate + Menaquinol 8 in the cytosol. Malate dehydrogenase (menaquinone 8 as acceptor) (EC 1.1.99.16), encoded by bll0284.

Genes: blr0514, blr0512, blr0513, blr0515, bll0284